One subsystem of Lactobacillus plantarum strain NRCC1 (Tjmoutinho/Lactobacillus), a genome-scale metabolic model of Lactiplantibacillus plantarum: 21 reactions and 30 genes.
The model file names no subsystems; reactions are grouped by the subsystem or pathway that their identifiers have in BiGG, VMH, KEGG or MetaCyc, so a group may be only a fragment of its pathway.

reaction | equation | compartment | EC | gene rule | PMID
ATP:L-aspartate 4-phosphotransferase | ATP + L-Aspartate ⇌ ADP + 4-Phospho-L-aspartate | cytosol | 2.7.2.4 | (1590_._263_._peg_._1907 or 1590_._263_._peg_._798) or 1590_._263_._peg_._452 | -
L-Aspartate-4-semialdehyde:NADP+ oxidoreductase (phosphorylating) | NADPH + H+ + 4-Phospho-L-aspartate → NADP + Phosphate + L-Aspartate4-semialdehyde | cytosol | 1.2.1.11 | 1590_._263_._peg_._2082 or 1590_._263_._peg_._2082 | -
L-Homoserine:NAD+ oxidoreductase | NAD + L-Homoserine ⇌ NADH + H+ + L-Aspartate4-semialdehyde | cytosol | 1.1.1.3 | (1590_._263_._peg_._2053 or 1590_._263_._peg_._492) or (1590_._263_._peg_._2053 or 1590_._263_._peg_._492) | -
L-Homoserine:NADP+ oxidoreductase | NADP + L-Homoserine ⇌ NADPH + H+ + L-Aspartate4-semialdehyde | cytosol | 1.1.1.3 | (1590_._263_._peg_._2053 or 1590_._263_._peg_._492) or (1590_._263_._peg_._2053 or 1590_._263_._peg_._492) | -
ATP:(R)-glycerate 3-phosphotransferase | ATP + Glycerate ⇌ ADP + H+ + 3-Phosphoglycerate | cytosol | 2.7.1.31 | 1590_._263_._peg_._2661 | -
3-Phospho-D-glycerate:NAD+ 2-oxidoreductase | NAD + 3-Phosphoglycerate ⇌ NADH + H+ + 3-Phosphonooxypyruvate | cytosol | 1.1.1.95 | 1590_._263_._peg_._175 or 1590_._263_._peg_._2270 | -
3-Phosphoserine:2-oxoglutarate aminotransferase | 2-Oxoglutarate + phosphoserine ⇌ L-Glutamate + 3-Phosphonooxypyruvate | cytosol | 2.6.1.52 | 1590_._263_._peg_._176 | -
D-Glycerate:NADP+ 2-oxidoreductase | NADP + Glycerate ⇌ NADPH + H+ + Hydroxypyruvate | cytosol | 1.1.1.79, 1.1.1.81 | 1590_._263_._peg_._635 or 1590_._263_._peg_._635 | -
D-Glycerate:NAD+ 2-oxidoreductase | NAD + Glycerate ⇌ NADH + H+ + Hydroxypyruvate | cytosol | 1.1.1.26, 1.1.1.29, 1.1.1.81 | 1590_._263_._peg_._635 or 1590_._263_._peg_._635 or 1590_._263_._peg_._635 | -
ATP:L-homoserine O-phosphotransferase | ATP + L-Homoserine ⇌ ADP + H+ + O-Phospho-L-homoserine | cytosol | 2.7.1.39 | 1590_._263_._peg_._493 | -
O-phospho-L-homoserine phosphate-lyase (adding water;L-threonine-forming) | H2O + O-Phospho-L-homoserine → Phosphate + L-Threonine | cytosol | 4.2.3.1, 4.2.99.2 | 1590_._263_._peg_._2241 | -
L-Arginine:glycine amidinotransferase | Glycine + L-Arginine ⇌ Ornithine + Glycocyamine | cytosol | 2.1.4.1 | 1590_._263_._peg_._2107 or 1590_._263_._peg_._2887 or 1590_._263_._peg_._2949 | -
rxn12191 | NADP + Choline ⇌ NADPH + H+ + Betaine aldehyde | cytosol | 1.1.1.-, 1.1.1.1 | 1590_._263_._peg_._1346 or 1590_._263_._peg_._2345 or 1590_._263_._peg_._2494 or 1590_._263_._peg_._291 or 1590_._263_._peg_._2987 | -
choline dehydrogenase | NAD + Choline ⇌ NADH + H+ + Betaine aldehyde | cytosol | 1.1.1.1 | 1590_._263_._peg_._1346 or 1590_._263_._peg_._2345 or 1590_._263_._peg_._2494 or 1590_._263_._peg_._291 or 1590_._263_._peg_._2987 | -
L-cystathionine cysteine-lyase (deaminating; 2-oxobutanoate-forming) | H2O + Cystathionine → NH3 + L-Cysteine + 2-Oxobutyrate | cytosol | 4.4.1.1 | 1590_._263_._peg_._222 | -
L-serine hydro-lyase (adding hydrogen sulfide, L-cysteine-forming) | L-Serine + H+ + H2S ⇌ H2O + L-Cysteine | cytosol | 4.2.1.22 | 1590_._263_._peg_._223 | -
D-serine ammonia-lyase | D-Serine → NH3 + Pyruvate | cytosol | 4.3.1.18 | 1590_._263_._peg_._2257 | -
L-serine ammonia-lyase | L-Serine → NH3 + Pyruvate | cytosol | 4.2.1.13, 4.3.1.17, 4.3.1.19 | 1590_._263_._peg_._429 and 1590_._263_._peg_._430 | -
5,10-Methylenetetrahydrofolate:glycine hydroxymethyltransferase | H2O + Glycine + 5-10-Methylenetetrahydrofolate ⇌ L-Serine + Tetrahydrofolate | cytosol | 2.1.2.1 | 1590_._263_._peg_._1967 | -
L-serine hydro-lyase [adding 1-C-(indol-3-yl)glycerol 3-phosphate; L-tryptophan and glyceraldehyde-3-phosphate-forming] | L-Serine + Indoleglycerol phosphate → H2O + L-Tryptophan + Glyceraldehyde3-phosphate | cytosol | 4.2.1.20 | 1590_._263_._peg_._1338 and 1590_._263_._peg_._1339 | -
S-aminomethyldihydrolipoylprotein:(6S)-tetrahydrofolate aminomethyltransferase (ammonia-forming) | Tetrahydrofolate + S-Aminomethyldihydrolipoylprotein → NH3 + 5-10-Methylenetetrahydrofolate + Dihydrolipolprotein | cytosol | 2.1.2.10 | 1590_._263_._peg_._2206 | -

Subsystem: Glycine, serine and threonine metabolism